Butanoate metabolism in Acinetobacter baumannii strain 470.1765
Subsystem of iCN718 strain model 470.1765, a genome-scale metabolic model of Acinetobacter baumannii strain 470.1765. It holds 15 reactions and 42 genes.

1. Butanol synthase, EC 1.1.1, 1.1.1.-
   Butanal C4H8O + H+ + NADH <-> 1-Butanol + NAD+  (cytosol)
   Genes: ABAYE0043 or ABAYE0109 or ABAYE0479 or ABAYE1356 or ABAYE2589 or ABAYE2607 or ABAYE2613 or ABAYE2618 or ABAYE2845 or ABAYE3187 or ABAYE3378

2. Aminobutyraldehyde dehydrogenase, EC 1.2.1.-, 1.2.1.19, 1.2.1.3
   4-Aminobutanal + H2O + NAD+ -> 4-Aminobutanoate + 2 H+ + NADH  (cytosol)
   Genes: ABAYE1028 or ABAYE1460 or ABAYE2333 or ABAYE2837

3. 4-aminobutyrate transaminase, EC 2.6.1.19
   4-Aminobutanoate + 2-Oxoglutarate <-> L-Glutamate + Succinic semialdehyde  (cytosol)
   Genes: ABAYE0209

4. Succinate-semialdehyde dehydrogenase (NAD), EC 1.2.1.16, 1.2.1.24
   H2O + NAD+ + Succinic semialdehyde -> 2 H+ + NADH + Succinate  (cytosol)
   Genes: gabD [ABAYE0210] or gabD [ABAYE2329] or gabD [ABAYE2958]

5. 3-oxoacid CoA-transferase (Succinyl-CoA: acetoacetate), EC 2.8.3.5
   Acetoacetate + Succinyl-CoA <-> Acetoacetyl-CoA + Succinate  (cytosol)
   Genes: ABAYE1913 and ABAYE1914

6. 3-hydroxyacyl-CoA dehydrogenase (acetoacetyl-CoA), EC 1.1.1.35
   Acetoacetyl-CoA + H+ + NADH <-> (S)-3-Hydroxybutanoyl-CoA + NAD+  (cytosol)
   Genes: ABAYE1411 or ABAYE2460 or ABAYE3470

7. 3-Hydroxybutanoyl-CoA:NADP+ oxidoreductase, EC 1.1.1.157, 1.1.1.35
   Acetoacetyl-CoA + H+ + NADPH <-> (S)-3-Hydroxybutanoyl-CoA + NADP+  (cytosol)
   Genes: ABAYE2306 or ABAYE2368

8. 3 hydroxyacyl CoA dehydratase  3 hydroxybutanoyl CoA
   (S)-3-Hydroxybutanoyl-CoA <-> (R)-3-Hydroxybutyryl-CoA  (cytosol)
   Genes: ABAYE0628 or ABAYE3470

9. Succinate-semialdehyde dehydrogenase (NADP), EC 1.2.1.16, 1.2.1.79
   H2O + NADP+ + Succinic semialdehyde -> 2 H+ + NADPH + Succinate  (cytosol)
   Genes: gabD [ABAYE0210] or gabD [ABAYE2329] or gabD [ABAYE2958]

10. 3-HYDROXYBUTYRATE-DEHYDROGENASE-RXN, EC 1.1.1.30
   (R)-3-Hydroxybutanoate + NAD+ <-> Acetoacetate + H+ + NADH  (cytosol)
   Genes: ABAYE1909

11. R R  butanediol dehydrogenase, EC 1.1.1.4
   R R 2 3 Butanediol C4H10O2 + NAD+ <-> R Acetoin C4H8O2 + H+ + NADH  (cytosol)
   Genes: ABAYE1943

12. Acetoin dehydrogenase, EC 1.1.1.303
   R Acetoin C4H8O2 + NAD+ -> Diacetyl C4H6O2 + H+ + NADH  (cytosol)
   Genes: ABAYE1944

13. Acetoin dehydrogenase
   R Acetoin C4H8O2 + NADP+ -> Diacetyl C4H6O2 + H+ + NADPH  (cytosol)
   Genes: ABAYE1944

14. Malate decarboxylating oxidoreductase (decarboxylating), EC 1.1.1.83
   D-Malate + NAD+ -> CO2 + NADH + Pyruvate  (cytosol)
   Genes: ABAYE2964

15. HMGL_2
   Hydroxymethylglutaryl CoA C27H39N7O20P3S -> Acetoacetate + Acetyl-CoA + H+  (cytosol)
   Genes: ABAYE0482 or ABAYE0915 or ABAYE2065 or ABAYE2290 or ABAYE2304 or ABAYE2311 or ABAYE2369 or ABAYE2370 or ABAYE2628 or ABAYE2852 or ABAYE3186 or ABAYE3470 or ABAYE3763 or ABAYE3764